# Fatty acid metabolism - Myxococcus sp. SDU36
KEGG pathway myk01212
Organism: Myxococcus sp. SDU36 (Prokaryotes > Bacteria > Myxococcota > Myxococcus)
The steps and any description are KEGG's general ones. This genome's genes are matched to them by orthology.
Only part of this genome's gene assignments is listed here.
Class: Pathway map

## Reactions
- Acetyl-CoA => Malonyl-CoA. ATP + Acetyl-CoA + HCO3- <=> ADP + Orthophosphate + Malonyl-CoA (R00742, EC 6.4.1.2). Catalysed by acetyl-CoA carboxylase, biotin carboxylase subunit: accC (KGD87_18005); acetyl-CoA carboxylase carboxyl transferase subunit beta: accD (KGD87_02640).
